reductive acetyl coenzyme A pathway I (homoacetogenic bacteria) in an organism or community that the file does not name
Subsystem of gapseq_com (YunliEricHsieh/IMIC), a genome-scale metabolic model of an organism or community that the file does not name. It holds 7 reactions and 7 genes.
The model file names no subsystems; reactions are grouped by the subsystem or pathway that their identifiers have in BiGG, VMH, KEGG or MetaCyc, so a group may be only a fragment of its pathway.

- Tetrahydrofolate-c0 + ATP-c0 + Formate-c0 -> 10-Formyltetrahydrofolate-c0 + ADP-c0 + Phosphate-c0 in the c 8. Formate:tetrahydrofolate ligase (ADP-forming), encoded by HLX50_04240.
- H+-c0 + 10-Formyltetrahydrofolate-c0 -> 5-10-Methenyltetrahydrofolate-c0 + H2O-c0 in the c 8. 5,10-Methenyltetrahydrofolate 5-hydrolase (decyclizing), encoded by HLX50_21900.
- 5-10-Methenyltetrahydrofolate-c0 + H2O-c0 -> H+-c0 + 10-Formyltetrahydrofolate-c0 in the c 8. 5,10-Methenyltetrahydrofolate 5-hydrolase (decyclizing), encoded by HLX50_00875.
- H+-c0 + 5-10-Methylenetetrahydrofolate-c0 + NADPH-c0 -> 5-Methyltetrahydrofolate-c0 + NADP-c0 in the c 8. 5-methyltetrahydrofolate:NADP+ oxidoreductase, encoded by HLX50_08040.
- 5-10-Methylenetetrahydrofolate-c0 + NADP-c0 -> 5-10-Methenyltetrahydrofolate-c0 + NADPH-c0 in the c 8. 5,10-methylenetetrahydrofolate:NADP+ oxidoreductase, encoded by HLX50_04835.
- 5-10-Methenyltetrahydrofolate-c0 + NADPH-c0 -> 5-10-Methylenetetrahydrofolate-c0 + NADP-c0 in the c 8. 5,10-methylenetetrahydrofolate:NADP+ oxidoreductase, encoded by HLX50_21005.
- H+-c0 + NADH-c0 + 5-10-Methylenetetrahydrofolate-c0 -> 5-Methyltetrahydrofolate-c0 + NAD-c0 in the c 8. 5-methyltetrahydrofolate:NAD+ oxidoreductase, encoded by HLX50_07905.

Genes: HLX50_04240, HLX50_04835, HLX50_08040, HLX50_00875, HLX50_07905, HLX50_21005, HLX50_21900